Pathway: Biosynthesis of nucleotide sugars - Achromobacter sp. PD1
KEGG pathway acpd01250
Organism: Achromobacter sp. PD1 (Prokaryotes > Bacteria > Betaproteobacteria > Achromobacter)
Projected from a reference pathway through KEGG orthologs, so not all of it need apply to this organism.
Only part of this genome's gene assignments is listed here.
Class: Pathway map

UDP-MurNAc biosynthesis, Fru-6P => UDP-MurNAc (module M00995, complete in this genome):
1. D-Fructose 6-phosphate => D-Glucosamine 6-phosphate. L-Glutamine + D-Fructose 6-phosphate <=> L-Glutamate + D-Glucosamine 6-phosphate (R00768, EC 2.6.1.16). Catalysed by glutamine---fructose-6-phosphate transaminase (isomerizing): glmS (ACM1PE_27855).
2. D-Glucosamine 6-phosphate => alpha-D-Glucosamine 1-phosphate. Reaction R02060.
3. alpha-D-Glucosamine 1-phosphate => N-Acetyl-alpha-D-glucosamine 1-phosphate. Acetyl-CoA + alpha-D-Glucosamine 1-phosphate <=> CoA + N-Acetyl-alpha-D-glucosamine 1-phosphate (R05332, EC 2.3.1.157). Catalysed by bifunctional UDP-N-acetylglucosamine pyrophosphorylase / glucosamine-1-phosphate N-acetyltransferase: glmU (ACM1PE_27880).
4. N-Acetyl-alpha-D-glucosamine 1-phosphate => UDP-N-acetyl-alpha-D-glucosamine. UTP + N-Acetyl-alpha-D-glucosamine 1-phosphate <=> Diphosphate + UDP-N-acetyl-alpha-D-glucosamine (R00416, EC 2.7.7.23). Catalysed by bifunctional UDP-N-acetylglucosamine pyrophosphorylase / glucosamine-1-phosphate N-acetyltransferase: glmU.
5. UDP-N-acetyl-alpha-D-glucosamine => UDP-N-acetyl-3-(1-carboxyvinyl)-D-glucosamine. Phosphoenolpyruvate + UDP-N-acetyl-alpha-D-glucosamine <=> UDP-N-acetyl-3-(1-carboxyvinyl)-D-glucosamine + Orthophosphate (R00660, EC 2.5.1.7). Catalysed by UDP-N-acetylglucosamine 1-carboxyvinyltransferase: murA (ACM1PE_28065).
6. UDP-N-acetyl-3-(1-carboxyvinyl)-D-glucosamine => UDP-N-acetylmuramate. Reaction R03191 or R03192.

Further reactions:
* D-glycero-beta-D-manno-Heptose 1-phosphate => ADP-D-glycero-beta-D-manno-heptose. ATP + D-glycero-beta-D-manno-Heptose 1-phosphate <=> Diphosphate + ADP-D-glycero-beta-D-manno-heptose (R05644, EC 2.7.7.70). Catalysed by D-glycero-beta-D-manno-heptose 1-phosphate adenylyltransferase: rfaE2 (ACM1PE_26480).
* ADP-D-glycero-beta-D-manno-heptose <=> ADP-L-glycero-beta-D-manno-heptose (R05176, EC 5.1.3.20). Catalysed by ADP-L-glycero-D-manno-heptose 6-epimerase: rfaD (ACM1PE_04420).
* dTDP-glucose => dTDP-4-oxo-6-deoxy-D-glucose. dTDP-glucose <=> dTDP-4-oxo-6-deoxy-D-glucose + H2O (R06513, EC 4.2.1.46). Catalysed by dTDP-glucose 4,6-dehydratase: rfbB (ACM1PE_30120).
* 3-Deoxy-D-manno-octulosonate => CMP-3-deoxy-D-manno-octulosonate. CTP + 3-Deoxy-D-manno-octulosonate <=> Diphosphate + CMP-3-deoxy-D-manno-octulosonate (R03351, EC 2.7.7.38). Catalysed by 3-deoxy-manno-octulosonate cytidylyltransferase (CMP-KDO synthetase): kdsB (ACM1PE_16485).
* D-Glucose 1-phosphate => UDP-glucose. UTP + D-Glucose 1-phosphate <=> Diphosphate + UDP-glucose (R00289, EC 2.7.7.9). Catalysed by UTP--glucose-1-phosphate uridylyltransferase: galU (ACM1PE_01345).
* UDP-glucose <=> UDP-alpha-D-galactose (R00291, EC 5.1.3.2). Catalysed by UDP-glucose 4-epimerase: galE (ACM1PE_18435).

Modules complete in this genome:
* UDP-GlcNAc biosynthesis, prokaryotes, Fru-6P => UDP-GlcNAc (M00909)
* UDP-MurNAc biosynthesis, Fru-6P => UDP-MurNAc (M00995)
